One subsystem of Path2Models BMID000000141518, a genome-scale metabolic model of Paenibacillus mucilaginosus (strain KNP414): 9 reactions and 10 genes.
The model assigns no subsystems; reactions are grouped by the KEGG pathway of their KEGG reaction, so a group may be only a fragment of its pathway. Arrows are two-way because the pipeline did not curate directions.

- 2 H(+) + (2S)-2-amino-3-oxo-4-(phosphonatooxy)butanoate ⇌ 3-ammonio-2-oxopropyl phosphate(1-) + CO(2) in the intracellular. R07406 (EC 1.1.1.262), no gene assigned.
- H(+) + 2 H2O + pyridoxine 5'-phosphate(2-) + phosphate ⇌ 3-ammonio-2-oxopropyl phosphate(1-) + 1-deoxy-D-xylulose 5-phosphate(2-) in the intracellular. pyridoxine 5'-phosphate synthase (EC 2.6.99.2), no gene assigned.
- dioxygen + pyridoxine 5'-phosphate(2-) ⇌ pyridoxal 5'-phosphate + hydrogen peroxide in the intracellular. Pyridoxine 5-phosphate:oxygen oxidoreductase (EC 1.4.3.5), no gene assigned.
- H(+) + pyridoxal 5'-phosphate + 3 H2O + L-glutamate + phosphate ⇌ D-ribulose 5-phosphate(2-) + L-glutamine zwitterion + D-glyceraldehyde 3-phosphate in the intracellular. Pyridoxal 5-phosphate synthase (EC 4.3.3.6), encoded by KNP414_00015 or KNP414_00014.
- H2O + 4-(phosphonooxy)-L-threonine ⇌ 4-hydroxy-L-threonine + phosphate in the intracellular. O-Phospho-4-hydroxy-L-threonine phospho-lyase (adding water) (EC 4.2.3.1), encoded by KNP414_02856 or KNP414_03493 or KNP414_06872.
- 2 H(+) + NADH(2-) + (2S)-2-amino-3-oxo-4-(phosphonatooxy)butanoate ⇌ 4-(phosphonooxy)-L-threonine + NAD(+) in the intracellular. NAD-dependent threonine 4-phosphate dehydrogenase (EC 1.1.1.262), encoded by KNP414_05218.
- H(+) + NADH(2-) + (R)-3-hydroxy-2-oxo-4-(phosphonatoooxy)butanoate ⇌ 4-O-phosphonato-D-erythronate(3-) + NAD(+) in the intracellular. 4-phospho-D-erythronate:NAD+ 2-oxidoreductase (EC 1.1.1.290), encoded by MetaCyc_GJD1_2744_MONOMER.
- H2O + D-erythrose 4-phosphate(2-) + NAD(+) ⇌ 2 H(+) + NADH(2-) + 4-O-phosphonato-D-erythronate(3-) in the intracellular. D-erythrose 4-phosphate:NAD+ oxidoreductase (EC 1.2.1.72), encoded by MetaCyc_GJD1_217_MONOMER.
- 2-oxoglutarate + 4-(phosphonooxy)-L-threonine ⇌ (R)-3-hydroxy-2-oxo-4-(phosphonatoooxy)butanoate + L-glutamate in the intracellular. O-Phospho-4-hydroxy-L-threonine:2-oxoglutarate aminotransferase (EC 2.6.1.52), encoded by KNP414_06705 or MetaCyc_GJD1_6705_MONOMER.

Subsystem: Vitamin B6 metabolism